Lactobacillus iners LEAF 2052A-d (Tjmoutinho/Lactobacillus): Fructose and mannose metabolism
Organism: Lactobacillus iners
5 reactions and 4 genes.
The model file names no subsystems; reactions are grouped by the subsystem or pathway that their identifiers have in BiGG, VMH, KEGG or MetaCyc, so a group may be only a fragment of its pathway.

1. ATP:6-deoxy-L-galactose 1-phosphotransferase (rxn02262_c), EC 2.7.1.52
   ATP + L-Fucose <=> ADP + H+ + L-Fucose 1-phosphate  (cytosol)
   Genes: 879302_._3_._peg_._1020

2. ATP:D-fructose 1-phosphotransferase (rxn00627_c), EC 2.7.1.3
   ATP + D-Fructose <=> ADP + H+ + D-fructose-1-phosphate  (cytosol)
   Genes: 879302_._3_._peg_._302

3. ATP:D-fructose-1-phosphate 6-phosphotransferase (rxn01492_c), EC 2.7.1.56
   ATP + D-fructose-1-phosphate <=> ADP + H+ + D-fructose-1,6-bisphosphate  (cytosol)
   Genes: 879302_._3_._peg_._1020

4. D-Fructose 1-phosphate D-glyceraldehyde-3-phosphate-lyase (rxn01870_c), EC 4.1.2.13
   D-fructose-1-phosphate <=> Glycerone-phosphate + D-Glyceraldehyde  (cytosol)
   Genes: 879302_._3_._peg_._433

5. L-Rhamnulose-1-phosphate lactaldehyde-lyase (rxn01621_c), EC 4.1.2.19
   L-Rhamnulose 1-phosphate <=> Glycerone-phosphate + L-Lactaldehyde  (cytosol)
   Genes: 879302_._3_._peg_._9